61171.0 (lanl/friendlyNets): Transport
Organism: Holdemania filiformis
105 reactions and 162 genes.
The model file names no subsystems; reactions are grouped by the subsystem or pathway that their identifiers have in BiGG, VMH, KEGG or MetaCyc, so a group may be only a fragment of its pathway.

reaction | equation | compartment | EC | gene rule | PMID
D-galactose transport via ABC system | Galactose [extracellular space] + H2O [cytosol] + ATP [cytosol] => Galactose [cytosol] + ADP [cytosol] + Phosphate [cytosol] + H+ [cytosol] | several | - | WP_006061061.1 or WP_006061063.1 or WP_270190709.1 | -
L-methionine R-oxide transport via ABC system | L-methionine R-oxide [extracellular space] + H2O [cytosol] + ATP [cytosol] => L-methionine R-oxide [cytosol] + ADP [cytosol] + Phosphate [cytosol] + H+ [cytosol] | several | - | WP_006058987.1 and (WP_083787582.1 or WP_006058988.1) | -
Lead (Pb+2) ABC transporter | Pb [cytosol] + H2O [cytosol] + ATP [cytosol] => Pb [extracellular space] + ADP [cytosol] + Phosphate [cytosol] + H+ [cytosol] | several | - | WP_270192035.1 or WP_270191103.1 | -
oligopeptide-transporting ATPase | L-alanylglycine [extracellular space] + H2O [cytosol] + ATP [cytosol] => L-alanylglycine [cytosol] + ADP [cytosol] + Phosphate [cytosol] + H+ [cytosol] | several | 3.6.3.23, 3.A.1.5.- | WP_270189886.1 | -
Dipeptide transport via ABC system (ala-thr) | ala-L-Thr-L [extracellular space] + H2O [cytosol] + ATP [cytosol] => ala-L-Thr-L [cytosol] + ADP [cytosol] + Phosphate [cytosol] + H+ [cytosol] | several | 3.A.1.5.- | WP_270189886.1 | -
phosphate ABC transporter permease protein | PPi [cytosol] + H+ [cytosol] => PPi [extracellular space] + H+ [extracellular space] | several | - | WP_270191092.1 | -
Dipeptide transport via ABC system (ala-glu) | ala-L-glu-L [extracellular space] + H2O [cytosol] + ATP [cytosol] => ala-L-glu-L [cytosol] + ADP [cytosol] + Phosphate [cytosol] + H+ [cytosol] | several | 3.A.1.5.- | WP_270189886.1 | -
salicin transport via PEP:Pyr PTS | Salicin [extracellular space] + Phosphoenolpyruvate [cytosol] <=> Salicin-6P [cytosol] + Pyruvate [cytosol] | several | - | WP_006059270.1 | -
D-glucosamine transport via PEP:Pyr PTS | GLUM [extracellular space] + Phosphoenolpyruvate [cytosol] <=> D-Glucosamine phosphate [cytosol] + Pyruvate [cytosol] | several | - | WP_006059270.1 | -
D-fructose transport via PEP:Pyr PTS | D-Fructose [extracellular space] + Phosphoenolpyruvate [cytosol] <=> D-fructose-1-phosphate [cytosol] + Pyruvate [cytosol] | several | - | WP_270190255.1 or WP_006059270.1 | -
mannitol transport via PEP:Pyr PTS | D-Mannitol [extracellular space] + Phosphoenolpyruvate [cytosol] <=> D-mannitol-1-phosphate [cytosol] + Pyruvate [cytosol] | several | - | WP_270190255.1 or WP_006059270.1 | -
maltose transport via PEP:Pyr PTS | Maltose [extracellular space] + Phosphoenolpyruvate [cytosol] <=> maltose-6-phosphate [cytosol] + Pyruvate [cytosol] | several | - | WP_006059270.1 | -
sucrose transport via PEP:Pyr PTS | Sucrose [extracellular space] + Phosphoenolpyruvate [cytosol] <=> 6-Phosphosucrose [cytosol] + Pyruvate [cytosol] | several | - | WP_270190721.1 or WP_270190721.1 or WP_006059270.1 or WP_270190721.1 | -
Galactitol transport via PEP:Pyr PTS | Dulcose [extracellular space] + Phosphoenolpyruvate [cytosol] <=> Galactitol 1-phosphate [cytosol] + Pyruvate [cytosol] | several | - | WP_270190256.1 or WP_006059270.1 or WP_006058439.1 or WP_270190257.1 or WP_270191190.1 | -
N-Acetyl-D-glucosamine transport via PEP:Pyr PTS | N-Acetyl-D-glucosamine [extracellular space] + Phosphoenolpyruvate [cytosol] <=> Pyruvate [cytosol] + N-Acetyl-D-glucosamine 6-phosphate [cytosol] | several | - | WP_006059270.1 | -
arbutin transport via PEP:Pyr PTS | Ursin [extracellular space] + Phosphoenolpyruvate [cytosol] <=> Arbutin-6P [cytosol] + Pyruvate [cytosol] | several | - | WP_006059270.1 | -
Lactose transport via PEP:Pyr PTS | LACT [extracellular space] + Phosphoenolpyruvate [cytosol] <=> Lactose-6-phosphate [cytosol] + Pyruvate [cytosol] | several | - | WP_006059079.1 | -
Fructose transport via PEP:Pyr PTS (f6p generating) (periplasm) | Phosphoenolpyruvate [cytosol] + D-Fructose [extracellular space] <=> Pyruvate [cytosol] + D-fructose-6-phosphate [cytosol] | several | - | WP_270191368.1 or WP_006057459.1 or WP_256173651.1 or WP_270191369.1 | -
D-sorbitol transport via PEP:Pyr PTS (periplasm) | Sorbitol [extracellular space] + Phosphoenolpyruvate [cytosol] <=> Sorbitol 6-phosphate [cytosol] + Pyruvate [cytosol] | several | - | WP_006059270.1 | -
D-mannose transport via PEP:Pyr PTS | D-Mannose [extracellular space] + Phosphoenolpyruvate [cytosol] <=> D-mannose-6-phosphate [cytosol] + Pyruvate [cytosol] | several | - | WP_039863657.1 or WP_270191954.1 or WP_006058159.1 or WP_117894628.1 or WP_270191370.1 or WP_270190326.1 or WP_117895431.1 or WP_006058748.1 or WP_006057890.1 or WP_006058150.1 or (WP_006059270.1 and (WP_270190637.1 or WP_270190321.1)) or WP_270191368.1 or WP_006057459.1 or WP_006057888.1 or WP_006058017.1 or WP_270190313.1 or WP_006058159.1 or WP_270190638.1 or WP_270190100.1 or WP_270191370.1 or WP_270190288.1 or WP_270190327.1 or WP_006057366.1 or WP_117894694.1 or WP_270192068.1 or WP_006058468.1 or WP_006057346.1 or WP_117894577.1 or WP_117892245.1 or WP_006058756.1 or WP_006058014.1 or WP_117894708.1 or WP_006061325.1 or WP_270191180.1 or WP_270190476.1 or WP_270191953.1 or WP_270190322.1 or WP_256173651.1 or WP_270191369.1 or WP_006057905.1 or WP_270191181.1 or WP_006059472.1 or WP_117896040.1 or WP_117894708.1 or WP_006057918.1 or WP_117895506.1 or WP_006057552.1 or WP_270191952.1 or WP_270191238.1 or WP_270191302.1 | -
D-glucose transport via PEP:Pyr PTS | D-Glucose [extracellular space] + Phosphoenolpyruvate [cytosol] <=> Pyruvate [cytosol] + D-glucose-6-phosphate [cytosol] | several | - | WP_270191473.1 or WP_050766896.1 or WP_006058758.1 or WP_270190565.1 or WP_117895090.1 or WP_270190838.1 or WP_006057349.1 or WP_270191346.1 or WP_006058689.1 or WP_006059270.1 or WP_270191818.1 or WP_270191743.1 or WP_117896290.1 or WP_006058244.1 or WP_270190516.1 or WP_006057571.1 | -
trehalose transport via PEP:Pyr PTS | TRHL [extracellular space] + Phosphoenolpyruvate [cytosol] <=> Trehalose 6-phosphate [cytosol] + Pyruvate [cytosol] | several | - | WP_006059270.1 | -
cellobiose transport via PEP:Pyr PTS | CELB [extracellular space] + Phosphoenolpyruvate [cytosol] <=> Pyruvate [cytosol] + cellobiose 6-phoshate [cytosol] | several | - | WP_006057274.1 or WP_270190022.1 or WP_006060074.1 or WP_006059079.1 or WP_006059230.1 or WP_117894977.1 or WP_006060075.1 or WP_270191610.1 or WP_270191838.1 or WP_270191609.1 or WP_270190023.1 or WP_006059776.1 or WP_006060073.1 or WP_270191611.1 | -
Cadmium-translocating P-type ATPase | Cd2+ [cytosol] + H2O [cytosol] + ATP [cytosol] => Cd2+ [extracellular space] + ADP [cytosol] + Phosphate [cytosol] + H+ [cytosol] | several | 3.6.3.3, 3.6.3.46, 3.A.3.-.- | WP_270192035.1 or WP_270191103.1 | -
ATP phosphohydrolase (glycerol-3-phosphate-importing) | Glycerol-3-phosphate [extracellular space] + H2O [cytosol] + ATP [cytosol] => ADP [cytosol] + Phosphate [cytosol] + H+ [cytosol] + Glycerol-3-phosphate [cytosol] | several | 3.6.3.20, 7.6.2.j | WP_270191984.1 or WP_006059250.1 or WP_270190493.1 | -
nonpolar-amino-acid-transporting ATPase | L-Leucine [extracellular space] + H2O [cytosol] + ATP [cytosol] => L-Leucine [cytosol] + ADP [cytosol] + Phosphate [cytosol] + H+ [cytosol] | several | 3.6.3.22 | WP_006059417.1 or WP_270190465.1 or WP_006059414.1 or WP_270190466.1 or WP_270190467.1 | -
Branched chain amino acid:H+ symporter (Leucine) | H+ [extracellular space] + L-Leucine [extracellular space] <=> H+ [cytosol] + L-Leucine [cytosol] | several | - | WP_270190051.1 | -
chromate transport out via proton antiport | chromate [cytosol] + H+ [extracellular space] <=> chromate [extracellular space] + H+ [cytosol] | several | 2.A.51.-.- | WP_244264299.1 or WP_270190869.1 or WP_270191718.1 | -
oligopeptide-transporting ATPase | Cys-Gly [extracellular space] + H2O [cytosol] + ATP [cytosol] => Cys-Gly [cytosol] + ADP [cytosol] + Phosphate [cytosol] + H+ [cytosol] | several | 3.6.3.23, 3.A.1.5.- | WP_270189886.1 or WP_270190752.1 | -
potassium irreversible transport via proton symporter | K+ [extracellular space] + H+ [extracellular space] <=> K+ [cytosol] + H+ [cytosol] | several | 2.A.37.-.- | WP_270190226.1 or WP_270190227.1 or WP_270190225.1 or WP_270190224.1 or WP_270191907.1 | -
oligopeptide-transporting ATPase | Gly-Met [extracellular space] + H2O [cytosol] + ATP [cytosol] => Gly-Met [cytosol] + ADP [cytosol] + Phosphate [cytosol] + H+ [cytosol] | several | 3.6.3.23, 3.A.1.5.- | WP_270189886.1 | -
phosphate-transporting ATPase | Phosphate [extracellular space] + H2O [cytosol] + ATP [cytosol] => ADP [cytosol] + 2 Phosphate [cytosol] + H+ [cytosol] | several | 3.6.3.27, 3.A.1.7.-, 7.3.2.1 | WP_270189900.1 or WP_270189899.1 or WP_270189898.1 or WP_006060208.1 or WP_270189924.1 or WP_117892915.1 or WP_039864925.1 or WP_270190443.1 or WP_270191971.1 or WP_270189940.1 | -
nonpolar-amino-acid-transporting ATPase | L-Methionine [extracellular space] + H2O [cytosol] + ATP [cytosol] => L-Methionine [cytosol] + ADP [cytosol] + Phosphate [cytosol] + H+ [cytosol] | several | 3.6.3.22 | (WP_006058987.1 and (WP_083787582.1 or WP_006058988.1)) or WP_270191088.1 | -
zinc transport via ABC system | Zn2+ [extracellular space] + H2O [cytosol] + ATP [cytosol] => Zn2+ [cytosol] + ADP [cytosol] + Phosphate [cytosol] + H+ [cytosol] | several | 3.A.1.15.-, 7.2.2.s | WP_270191108.1 | -
oligopeptide-transporting ATPase | ala-L-asp-L [extracellular space] + H2O [cytosol] + ATP [cytosol] => ala-L-asp-L [cytosol] + ADP [cytosol] + Phosphate [cytosol] + H+ [cytosol] | several | 3.6.3.23, 3.A.1.5.- | WP_270189886.1 | -
Branched chain amino acid:H+ symporter (Isoleucine) | L-Isoleucine [extracellular space] + H+ [extracellular space] <=> L-Isoleucine [cytosol] + H+ [cytosol] | several | - | WP_270190051.1 | -
Gly-Phe ABC transporters | Gly-Phe [extracellular space] + H2O [cytosol] + ATP [cytosol] => ADP [cytosol] + Phosphate [cytosol] + H+ [cytosol] + Gly-Phe [cytosol] | several | 3.A.1.5.- | WP_270189886.1 | -
spermidine transport via ABC system | Spermidine [extracellular space] + H2O [cytosol] + ATP [cytosol] => Spermidine [cytosol] + ADP [cytosol] + Phosphate [cytosol] + H+ [cytosol] | several | 3.6.3.31 | WP_117894553.1 or WP_270190885.1 or WP_270190886.1 or WP_270189994.1 or WP_270190884.1 or WP_006058616.1 or WP_006058617.1 or WP_256173405.1 | -
ferrichrome transport via ABC system | Ferrichrome [extracellular space] + H2O [cytosol] + ATP [cytosol] => Ferrichrome [cytosol] + ADP [cytosol] + Phosphate [cytosol] + H+ [cytosol] | several | - | WP_270191861.1 and WP_270191859.1 | -
D-methionine transport via ABC system | D-Methionine [extracellular space] + H2O [cytosol] + ATP [cytosol] => D-Methionine [cytosol] + ADP [cytosol] + Phosphate [cytosol] + H+ [cytosol] | several | 7.4.2.j | WP_006058987.1 and (WP_083787582.1 or WP_006058988.1) | -
Gly-Cys ABC transporters | Gly-Cys [extracellular space] + H2O [cytosol] + ATP [cytosol] => ADP [cytosol] + Phosphate [cytosol] + H+ [cytosol] + Gly-Cys [cytosol] | several | 3.A.1.5.- | WP_270189886.1 or WP_270191161.1 or WP_117894365.1 or WP_270190754.1 or WP_006057662.1 | -
putrescine transport via ABC system | Putrescine [extracellular space] + H2O [cytosol] + ATP [cytosol] => Putrescine [cytosol] + ADP [cytosol] + Phosphate [cytosol] + H+ [cytosol] | several | 3.6.3.31 | WP_117894553.1 or WP_270190885.1 or WP_270190886.1 or WP_270189994.1 or WP_270190884.1 or WP_006058616.1 or WP_006058617.1 or WP_256173405.1 | -
oligopeptide-transporting ATPase | Gly-Gln [extracellular space] + H2O [cytosol] + ATP [cytosol] => ADP [cytosol] + Phosphate [cytosol] + H+ [cytosol] + Gly-Gln [cytosol] | several | 3.6.3.23, 3.A.1.5.- | WP_270189886.1 | -
riboflavin transport in via proton symport | Riboflavin [extracellular space] + H+ [extracellular space] <=> H+ [cytosol] + Riboflavin [cytosol] | several | - | WP_117892266.1 | -
ATP phosphohydrolase (disaccharide-importing) | Amylotriose [extracellular space] + H2O [cytosol] + ATP [cytosol] => Amylotriose [cytosol] + ADP [cytosol] + Phosphate [cytosol] + H+ [cytosol] | several | 3.6.3.18 | WP_270190625.1 | -
K(+)-importing ATPase | H2O [cytosol] + ATP [cytosol] + K+ [extracellular space] => ADP [cytosol] + Phosphate [cytosol] + H+ [cytosol] + K+ [cytosol] | several | 3.6.3.10, 3.6.3.12, 7.2.2.d | WP_270191278.1 or WP_270191280.1 or WP_270191279.1 | -
iron (II) transport via diffusion (extracellular to periplasm) | Fe2+ [cytosol] <=> Fe2+ [extracellular space] | several | - | WP_270191549.1 or WP_270190619.1 or WP_270190274.1 or WP_270191216.1 | -
Maltose-ABC transport | H2O [cytosol] + ATP [cytosol] + Maltose [extracellular space] => ADP [cytosol] + Phosphate [cytosol] + H+ [cytosol] + Maltose [cytosol] | several | 3.6.3.18, 3.6.3.19, 3.A.1.1.- | WP_270190625.1 or WP_006061167.1 or WP_006061166.1 or WP_006059251.1 | -
Inorganic phosphate transporter | Phosphate [cytosol] + H+ [cytosol] => Phosphate [extracellular space] + H+ [extracellular space] | several | 2.A.20.-.- | WP_270191092.1 | -
Gly-Try ABC transporters | Gly-Tyr [extracellular space] + H2O [cytosol] + ATP [cytosol] => ADP [cytosol] + Phosphate [cytosol] + H+ [cytosol] + Gly-Tyr [cytosol] | several | 3.A.1.5.- | WP_270189886.1 | -
Proton sodium antiport | Na+ [extracellular space] + H+ [cytosol] <=> Na+ [cytosol] + H+ [extracellular space] | several | - | WP_270190432.1 or WP_270190111.1 or WP_270190432.1 or WP_270190111.1 or WP_270191529.1 | -
L-methionine S-oxide transport via ABC system | L-Methionine S-oxide [extracellular space] + H2O [cytosol] + ATP [cytosol] => ADP [cytosol] + Phosphate [cytosol] + H+ [cytosol] + L-Methionine S-oxide [cytosol] | several | - | WP_006058987.1 and (WP_083787582.1 or WP_006058988.1) | -
Mercury (Hg+2) ABC transporter (periplasm) | Hg2+ [cytosol] + H2O [cytosol] + ATP [cytosol] => Hg2+ [extracellular space] + ADP [cytosol] + Phosphate [cytosol] + H+ [cytosol] | several | - | WP_270192035.1 or WP_270191103.1 | -
oligopeptide-transporting ATPase | Ala-Leu [extracellular space] + H2O [cytosol] + ATP [cytosol] => ADP [cytosol] + Phosphate [cytosol] + H+ [cytosol] + Ala-Leu [cytosol] | several | 3.6.3.23, 3.A.1.5.- | WP_270189886.1 | -
oligopeptide-transporting ATPase | gly-asp-L [extracellular space] + H2O [cytosol] + ATP [cytosol] => ADP [cytosol] + Phosphate [cytosol] + H+ [cytosol] + gly-asp-L [cytosol] | several | 3.6.3.23 | WP_270189886.1 | -
phosphate transport in/out via three Na+ symporter | Phosphate [extracellular space] + 3 Na+ [extracellular space] <=> Phosphate [cytosol] + 3 Na+ [cytosol] | several | 2.A.58.-.- | WP_117894150.1 or WP_006058757.1 or WP_256173741.1 | -
Dipeptide transport via ABC system (gly-pro-L) | gly-pro-L [extracellular space] + H2O [cytosol] + ATP [cytosol] => ADP [cytosol] + Phosphate [cytosol] + H+ [cytosol] + gly-pro-L [cytosol] | several | 3.A.1.5.- | WP_270189886.1 | -
maltohexaose transport via ABC system (periplasm) | Maltohexaose [extracellular space] + H2O [cytosol] + ATP [cytosol] => ADP [cytosol] + Phosphate [cytosol] + H+ [cytosol] + Maltohexaose [cytosol] | several | - | WP_270190625.1 | -
Gly-Leu ABC transporters | Gly-Leu [extracellular space] + H2O [cytosol] + ATP [cytosol] => ADP [cytosol] + Phosphate [cytosol] + H+ [cytosol] + Gly-Leu [cytosol] | several | 3.A.1.5.- | WP_270189886.1 | -
nonpolar-amino-acid-transporting ATPase | H2O [cytosol] + ATP [cytosol] + L-Isoleucine [extracellular space] => ADP [cytosol] + Phosphate [cytosol] + H+ [cytosol] + L-Isoleucine [cytosol] | several | 3.6.3.22 | WP_270190466.1 or WP_270190467.1 or WP_006059417.1 or WP_270190465.1 or WP_006059414.1 | -
Biotin ABC transporter | BIOT [extracellular space] + H2O [cytosol] + ATP [cytosol] => BIOT [cytosol] + ADP [cytosol] + Phosphate [cytosol] + H+ [cytosol] | several | - | WP_002304383.1 | -
Dipeptide transport via ABC system (gly-glu) | gly-glu-L [extracellular space] + H2O [cytosol] + ATP [cytosol] => ADP [cytosol] + Phosphate [cytosol] + H+ [cytosol] + gly-glu-L [cytosol] | several | - | WP_270189886.1 | -
L-valine transport in via proton symport | L-Valine [extracellular space] + H+ [extracellular space] <=> L-Valine [cytosol] + H+ [cytosol] | several | - | WP_270190051.1 | -
oligopeptide-transporting ATPase | Ala-Gln [extracellular space] + H2O [cytosol] + ATP [cytosol] => ADP [cytosol] + Phosphate [cytosol] + H+ [cytosol] + Ala-Gln [cytosol] | several | 3.6.3.23, 3.A.1.5.- | WP_270189886.1 | -
Uracil permease | Uracil [extracellular space] + H+ [extracellular space] <=> H+ [cytosol] + Uracil [cytosol] | several | 2.A.40.-.- | WP_006060186.1 or WP_006060186.1 | -
Dipeptide transport via ABC system (met-ala) | met-L-ala-L [extracellular space] + H2O [cytosol] + ATP [cytosol] => ADP [cytosol] + Phosphate [cytosol] + H+ [cytosol] + met-L-ala-L [cytosol] | several | 3.A.1.5.- | WP_270189886.1 | -
nonpolar-amino-acid-transporting ATPase | H2O [cytosol] + ATP [cytosol] + L-Valine [extracellular space] => ADP [cytosol] + Phosphate [cytosol] + H+ [cytosol] + L-Valine [cytosol] | several | 3.6.3.22 | WP_270190466.1 or WP_270190467.1 or WP_006059417.1 or WP_270190465.1 or WP_006059414.1 | -
Dipeptide transport via ABC system (gly-asn) | gly-asn-L [extracellular space] + H2O [cytosol] + ATP [cytosol] => gly-asn-L [cytosol] + ADP [cytosol] + Phosphate [cytosol] + H+ [cytosol] | several | 3.A.1.5.- | WP_270189886.1 | -
Potassium uptake | K+ [extracellular space] <=> K+ [cytosol] | several | 1.A.1.-.- | WP_270191598.1 | -
oligopeptide-transporting ATPase | Ala-His [extracellular space] + H2O [cytosol] + ATP [cytosol] => ADP [cytosol] + Phosphate [cytosol] + H+ [cytosol] + Ala-His [cytosol] | several | 3.6.3.23, 3.A.1.5.- | WP_270189886.1 | -
D-alanyl-D-alanine (DalaDala) transport via ABC system (periplasm) | Ala-Ala [extracellular space] + H2O [cytosol] + ATP [cytosol] => ADP [cytosol] + Phosphate [cytosol] + H+ [cytosol] + Ala-Ala [cytosol] | several | 3.6.3.23 | WP_270190752.1 | -
TRANS-RXN-213.ce | Oxalate [extracellular space] + Formate [cytosol] <=> Formate [extracellular space] + Oxalate [cytosol] | several | - | WP_270191465.1 | -
H2Ot5 | H2O [cytosol] => H2O [extracellular space] | several | - | - | -
Mg2+-importing ATPase | Mg [extracellular space] + H2O [cytosol] + ATP [cytosol] => Mg [cytosol] + ADP [cytosol] + Phosphate [cytosol] + H+ [cytosol] | several | 3.6.3.2, 7.2.2.m | - | -
ATP phosphohydrolase (ferric-ion-transporting) | fe3 [extracellular space] + H2O [cytosol] + ATP [cytosol] => fe3 [cytosol] + ADP [cytosol] + Phosphate [cytosol] + H+ [cytosol] | several | 3.6.3.30, 7.2.2.e | - | -
O2 transport via diffusion | O2 [extracellular space] <=> O2 [cytosol] | several | - | - | -
CO2 transporter via diffusion | CO2 [extracellular space] <=> CO2 [cytosol] | several | - | - | -
ADNt2r | H+ [extracellular space] + Adenosine [extracellular space] => H+ [cytosol] + Adenosine [cytosol] | several | - | - | -
4-Hydroxybenzoate transport via proton symport | H+ [extracellular space] + 4-Hydroxybenzoate [extracellular space] => 4-Hydroxybenzoate [cytosol] + H+ [cytosol] | several | - | - | -
CoA transporter | CoA [extracellular space] => CoA [cytosol] | several | - | - | -
calcium transport in/out via proton antiporter | Ca2+ [extracellular space] + H+ [cytosol] => Ca2+ [cytosol] + H+ [extracellular space] | several | 2.A.19.-.- | - | -
GTP transport via diffusion (extracellular to periplasm) | GTP [extracellular space] => GTP [cytosol] | several | - | - | -
Transport of 7,8-diaminononanoate, extracellular | 7-8-Diaminononanoate [cytosol] + H+ [cytosol] => H+ [extracellular space] + 7-8-Diaminononanoate [extracellular space] | several | - | - | -
S-adenosylmethionine permease SAM3 | S-Adenosyl-L-methionine [extracellular space] + H+ [extracellular space] => S-Adenosyl-L-methionine [cytosol] + H+ [cytosol] | several | - | - | -
Heme transport via ABC system | H2O [cytosol] + ATP [cytosol] + Heme [extracellular space] => ADP [cytosol] + Phosphate [cytosol] + Heme [cytosol] + H+ [cytosol] | several | - | - | -
Thiamine transporter | H+ [extracellular space] + Thiamin [extracellular space] => H+ [cytosol] + Thiamin [cytosol] | several | - | - | -
L-tryptophan transport in via proton symport | L-Tryptophan [extracellular space] + H+ [extracellular space] => L-Tryptophan [cytosol] + H+ [cytosol] | several | 2.A.3.1.- | - | -
NADP transporter | NADP [extracellular space] => NADP [cytosol] | several | - | - | -
manganese transport in via proton symport | Mn2+ [extracellular space] + H+ [extracellular space] => Mn2+ [cytosol] + H+ [cytosol] | several | 2.A.55.-.- | - | -
cobalt (Co+2) transport via diffusion (extracellular to periplasm) | Co2+ [extracellular space] => Co2+ [cytosol] | several | - | - | -
Guanosine ion-coupled transport | H+ [extracellular space] + Guanosine [extracellular space] => H+ [cytosol] + Guanosine [cytosol] | several | - | - | -
Transport of 8-amino-7-oxononanoate, extracellular | H+ [extracellular space] + 8-Amino-7-oxononanoate [extracellular space] => H+ [cytosol] + 8-Amino-7-oxononanoate [cytosol] | several | - | - | -
Dinucleoside transport (dATP) | dATP [extracellular space] => dATP [cytosol] | several | - | - | -
folate transport via proton simport | H+ [extracellular space] + Folate [extracellular space] => H+ [cytosol] + Folate [cytosol] | several | - | - | -
1,2 diacylglycerol transport via flipping (periplasm to cytoplasm, n-C18:0) | 1,2-Diacyl-sn-glycerol dioctadecanoyl [extracellular space] => 1,2-Diacyl-sn-glycerol dioctadecanoyl [cytosol] | several | - | - | -
Reduced glutathione via ABC system (periplasm) | H2O [cytosol] + ATP [cytosol] + GSH [extracellular space] => ADP [cytosol] + Phosphate [cytosol] + GSH [cytosol] + H+ [cytosol] | several | 7.4.2.i | - | -
Chloride/proton antiport | H+ [cytosol] + 2 Cl- [extracellular space] => H+ [extracellular space] + 2 Cl- [cytosol] | several | - | - | -
magnesium (Mg+2) transport in/out via proton antiport (periplasm) | 2 H+ [cytosol] + Mg [extracellular space] => 2 H+ [extracellular space] + Mg [cytosol] | several | - | - | -
TRANS-RXNBWI-115525 | H+ [cytosol] + fe3 [extracellular space] => H+ [extracellular space] + fe3 [cytosol] | several | - | - | -
Copper transport via ABC system | Cu2+ [extracellular space] + H2O [cytosol] + ATP [cytosol] => Cu2+ [cytosol] + ADP [cytosol] + Phosphate [cytosol] + H+ [cytosol] | several | - | WP_270192035.1 or WP_270191103.1 | -
Copper-transporting ATPase | H2O [cytosol] + ATP [cytosol] + Cu2+ [cytosol] => ADP [cytosol] + Phosphate [cytosol] + Cu2+ [extracellular space] + H+ [cytosol] | several | 3.6.3.-, 3.6.3.4, 3.A.3.-.- | WP_270192035.1 or WP_270191103.1 | -
arginine/ornithine antiporter (periplasm) | L-Arginine [extracellular space] + Ornithine [cytosol] <=> L-Arginine [cytosol] + Ornithine [extracellular space] | several | - | WP_270191724.1 or WP_270190030.1 | -
ornithine transport via diffusion (extracellular to periplasm) | Ornithine [extracellular space] => Ornithine [cytosol] | several | - | - | -
cytochrome-aa oxidase (2 protons translocated) | cytochrome-aa-red [cytosol] + 0.5 O2 [cytosol] + 4 H+ [cytosol] => cytochrome-aa-ox [cytosol] + H2O [cytosol] + 2 H+ [extracellular space] | several | - | - | -
cytochrome-aa reductase (menaquinol: 2 protons) | Menaquinol 8 [cytosol] + cytochrome-aa-ox [cytosol] => 2 H+ [extracellular space] + Menaquinone 8 [cytosol] + cytochrome-aa-red [cytosol] | several | - | - | -

Genes: WP_006061061.1, WP_006061063.1, WP_270190709.1, WP_006058987.1, WP_083787582.1, WP_006058988.1, WP_270192035.1, WP_270191103.1, WP_270189886.1, WP_270191092.1, WP_006059270.1, WP_270190255.1, WP_270191984.1, WP_006059250.1, WP_270190493.1, WP_006059417.1, WP_270190465.1, WP_006059414.1, WP_270190466.1, WP_270190467.1, WP_270190051.1, WP_244264299.1, WP_270190869.1, WP_270191718.1, WP_270190752.1, WP_270191724.1, WP_270190030.1, WP_270190226.1, WP_270190227.1, WP_270190225.1, WP_270190224.1, WP_270191907.1, WP_270189900.1, WP_270189899.1, WP_270189898.1, WP_006060208.1, WP_270189924.1, WP_117892915.1, WP_039864925.1, WP_270190443.1, WP_270191971.1, WP_270189940.1, WP_270191088.1, WP_270191108.1, WP_270190721.1, WP_270190256.1, WP_006058439.1, WP_270190257.1, WP_270191190.1, WP_117894553.1, WP_270190885.1, WP_270190886.1, WP_270189994.1, WP_270190884.1, WP_006058616.1, WP_006058617.1, WP_256173405.1, WP_270191861.1, WP_270191859.1, WP_270191161.1, WP_117894365.1, WP_270190754.1, WP_006057662.1, WP_006059079.1, WP_270191368.1, WP_006057459.1, WP_256173651.1, WP_270191369.1, WP_117892266.1, WP_270190625.1, WP_270191278.1, WP_270191280.1, WP_270191279.1, WP_039863657.1, WP_270191954.1, WP_006058159.1, WP_117894628.1, WP_270191370.1, WP_270190326.1, WP_117895431.1, WP_006058748.1, WP_006057890.1, WP_006058150.1, WP_270190637.1, WP_270190321.1, WP_006057888.1, WP_006058017.1, WP_270190313.1, WP_270190638.1, WP_270190100.1, WP_270190288.1, WP_270190327.1, WP_006057366.1, WP_117894694.1, WP_270192068.1, WP_006058468.1, WP_006057346.1, WP_117894577.1, WP_117892245.1, WP_006058756.1, WP_006058014.1, WP_117894708.1, WP_006061325.1, WP_270191180.1, WP_270190476.1, WP_270191953.1, WP_270190322.1, WP_006057905.1, WP_270191181.1, WP_006059472.1, WP_117896040.1, WP_006057918.1, WP_117895506.1, WP_006057552.1, WP_270191952.1, WP_270191238.1, WP_270191302.1, WP_270191549.1, WP_270190619.1, WP_270190274.1, WP_270191216.1, WP_006061167.1, WP_006061166.1, WP_006059251.1, WP_270190432.1, WP_270190111.1, WP_270191529.1, WP_270191473.1, WP_050766896.1, WP_006058758.1, WP_270190565.1, WP_117895090.1, WP_270190838.1, WP_006057349.1, WP_270191346.1, WP_006058689.1, WP_270191818.1, WP_270191743.1, WP_117896290.1, WP_006058244.1, WP_270190516.1, WP_006057571.1, WP_117894150.1, WP_006058757.1, WP_256173741.1, WP_002304383.1, WP_006060186.1, WP_270191598.1, WP_006057274.1, WP_270190022.1, WP_006060074.1, WP_006059230.1, WP_117894977.1, WP_006060075.1, WP_270191610.1, WP_270191838.1, WP_270191609.1, WP_270190023.1, WP_006059776.1, WP_006060073.1, WP_270191611.1, WP_270191465.1